One subsystem of Skeletal Muscle ['T1(81358)'] (ACabbia/tissueModels-distance), a genome-scale metabolic model of an organism or community that the file does not name: 604 reactions and 143 genes (part 3 of 4).
The model file names no subsystems; reactions are grouped by the subsystem or pathway that their identifiers have in BiGG, VMH, KEGG or MetaCyc, so a group may be only a fragment of its pathway.

287. Y+LAT2 Utilized transport
   sodium(1+) [extracellular space] + L-proline [cytoplasm] + L-serine [extracellular space] => sodium(1+) [cytoplasm] + L-proline [extracellular space] + L-serine [cytoplasm]
   Genes: HGNC:11064

288. Y+LAT2 Utilized transport
   L-methionine [cytoplasm] + sodium(1+) [extracellular space] + L-proline [extracellular space] => L-methionine [extracellular space] + sodium(1+) [cytoplasm] + L-proline [cytoplasm]
   Genes: HGNC:11064

289. Y+LAT2 Utilized transport
   L-methionine [extracellular space] + sodium(1+) [extracellular space] + L-serine [cytoplasm] => L-methionine [cytoplasm] + sodium(1+) [cytoplasm] + L-serine [extracellular space]
   Genes: HGNC:11064

290. Y+LAT2 Utilized transport
   L-methionine [cytoplasm] + sodium(1+) [extracellular space] + L-serine [extracellular space] => L-methionine [extracellular space] + sodium(1+) [cytoplasm] + L-serine [cytoplasm]
   Genes: HGNC:11064

291. Y+LAT2 Utilized transport
   L-methionine [extracellular space] + sodium(1+) [extracellular space] + L-tryptophan [cytoplasm] => L-methionine [cytoplasm] + sodium(1+) [cytoplasm] + L-tryptophan [extracellular space]
   Genes: HGNC:11064

292. Y+LAT2 Utilized transport
   L-methionine [cytoplasm] + sodium(1+) [extracellular space] + L-tryptophan [extracellular space] => L-methionine [extracellular space] + sodium(1+) [cytoplasm] + L-tryptophan [cytoplasm]
   Genes: HGNC:11064

293. Y+LAT2 Utilized transport
   L-methionine [extracellular space] + sodium(1+) [extracellular space] + L-phenylalanine [cytoplasm] => L-methionine [cytoplasm] + sodium(1+) [cytoplasm] + L-phenylalanine [extracellular space]
   Genes: HGNC:11064

294. Y+LAT2 Utilized transport
   L-methionine [cytoplasm] + sodium(1+) [extracellular space] + L-phenylalanine [extracellular space] => L-methionine [extracellular space] + sodium(1+) [cytoplasm] + L-phenylalanine [cytoplasm]
   Genes: HGNC:11064

295. Y+LAT2 Utilized transport
   L-methionine [extracellular space] + sodium(1+) [extracellular space] + L-tyrosine [cytoplasm] => L-methionine [cytoplasm] + sodium(1+) [cytoplasm] + L-tyrosine [extracellular space]
   Genes: HGNC:11064

296. Y+LAT2 Utilized transport
   L-methionine [cytoplasm] + sodium(1+) [extracellular space] + L-tyrosine [extracellular space] => L-methionine [extracellular space] + sodium(1+) [cytoplasm] + L-tyrosine [cytoplasm]
   Genes: HGNC:11064

297. Y+LAT2 Utilized transport
   L-leucine [cytoplasm] + L-methionine [extracellular space] + sodium(1+) [extracellular space] => L-leucine [extracellular space] + L-methionine [cytoplasm] + sodium(1+) [cytoplasm]
   Genes: HGNC:11064

298. Y+LAT2 Utilized transport
   L-leucine [extracellular space] + sodium(1+) [extracellular space] + L-serine [cytoplasm] => L-leucine [cytoplasm] + sodium(1+) [cytoplasm] + L-serine [extracellular space]
   Genes: HGNC:11064

299. Y+LAT2 Utilized transport
   L-leucine [cytoplasm] + sodium(1+) [extracellular space] + L-serine [extracellular space] => L-leucine [extracellular space] + sodium(1+) [cytoplasm] + L-serine [cytoplasm]
   Genes: HGNC:11064

300. Y+LAT2 Utilized transport
   L-leucine [extracellular space] + L-methionine [cytoplasm] + sodium(1+) [extracellular space] => L-leucine [cytoplasm] + L-methionine [extracellular space] + sodium(1+) [cytoplasm]
   Genes: HGNC:11064

301. Y+LAT2 Utilized transport
   L-leucine [cytoplasm] + sodium(1+) [extracellular space] + L-tryptophan [extracellular space] => L-leucine [extracellular space] + sodium(1+) [cytoplasm] + L-tryptophan [cytoplasm]
   Genes: HGNC:11064

302. Y+LAT2 Utilized transport
   L-leucine [extracellular space] + sodium(1+) [extracellular space] + L-tryptophan [cytoplasm] => L-leucine [cytoplasm] + sodium(1+) [cytoplasm] + L-tryptophan [extracellular space]
   Genes: HGNC:11064

303. Y+LAT2 Utilized transport
   L-leucine [cytoplasm] + sodium(1+) [extracellular space] + L-phenylalanine [extracellular space] => L-leucine [extracellular space] + sodium(1+) [cytoplasm] + L-phenylalanine [cytoplasm]
   Genes: HGNC:11064

304. Y+LAT2 Utilized transport
   L-leucine [extracellular space] + sodium(1+) [extracellular space] + L-phenylalanine [cytoplasm] => L-leucine [cytoplasm] + sodium(1+) [cytoplasm] + L-phenylalanine [extracellular space]
   Genes: HGNC:11064

305. Y+LAT2 Utilized transport
   L-leucine [cytoplasm] + sodium(1+) [extracellular space] + L-tyrosine [extracellular space] => L-leucine [extracellular space] + sodium(1+) [cytoplasm] + L-tyrosine [cytoplasm]
   Genes: HGNC:11064

306. Y+LAT2 Utilized transport
   L-leucine [extracellular space] + sodium(1+) [extracellular space] + L-tyrosine [cytoplasm] => L-leucine [cytoplasm] + sodium(1+) [cytoplasm] + L-tyrosine [extracellular space]
   Genes: HGNC:11064

307. Y+LAT2 Utilized transport
   L-leucine [cytoplasm] + sodium(1+) [extracellular space] + L-proline [extracellular space] => L-leucine [extracellular space] + sodium(1+) [cytoplasm] + L-proline [cytoplasm]
   Genes: HGNC:11064

308. Y+LAT2 Utilized transport
   L-leucine [extracellular space] + sodium(1+) [extracellular space] + L-proline [cytoplasm] => L-leucine [cytoplasm] + sodium(1+) [cytoplasm] + L-proline [extracellular space]
   Genes: HGNC:11064

309. Y+LAT2 Utilized transport
   L-leucine [cytoplasm] + sodium(1+) [extracellular space] + L-valine [extracellular space] => L-leucine [extracellular space] + sodium(1+) [cytoplasm] + L-valine [cytoplasm]
   Genes: HGNC:11064

310. Y+LAT2 Utilized transport
   L-leucine [extracellular space] + sodium(1+) [extracellular space] + L-valine [cytoplasm] => L-leucine [cytoplasm] + sodium(1+) [cytoplasm] + L-valine [extracellular space]
   Genes: HGNC:11064

311. Y+LAT2 Utilized transport
   L-leucine [cytoplasm] + sodium(1+) [extracellular space] + L-threonine [extracellular space] => L-leucine [extracellular space] + sodium(1+) [cytoplasm] + L-threonine [cytoplasm]
   Genes: HGNC:11064

312. Y+LAT2 Utilized transport
   L-leucine [extracellular space] + sodium(1+) [extracellular space] + L-threonine [cytoplasm] => L-leucine [cytoplasm] + sodium(1+) [cytoplasm] + L-threonine [extracellular space]
   Genes: HGNC:11064

313. Y+LAT2 Utilized transport
   L-homoserine [extracellular space] + L-leucine [cytoplasm] + sodium(1+) [extracellular space] => L-homoserine [cytoplasm] + L-leucine [extracellular space] + sodium(1+) [cytoplasm]
   Genes: HGNC:11064

314. Y+LAT2 Utilized transport
   L-homoserine [cytoplasm] + sodium(1+) [extracellular space] + L-serine [extracellular space] => L-homoserine [extracellular space] + sodium(1+) [cytoplasm] + L-serine [cytoplasm]
   Genes: HGNC:11064

315. Y+LAT2 Utilized transport
   L-homoserine [extracellular space] + sodium(1+) [extracellular space] + L-serine [cytoplasm] => L-homoserine [cytoplasm] + sodium(1+) [cytoplasm] + L-serine [extracellular space]
   Genes: HGNC:11064

316. Y+LAT2 Utilized transport
   L-homoserine [cytoplasm] + L-methionine [extracellular space] + sodium(1+) [extracellular space] => L-homoserine [extracellular space] + L-methionine [cytoplasm] + sodium(1+) [cytoplasm]
   Genes: HGNC:11064

317. Y+LAT2 Utilized transport
   L-homoserine [extracellular space] + L-methionine [cytoplasm] + sodium(1+) [extracellular space] => L-homoserine [cytoplasm] + L-methionine [extracellular space] + sodium(1+) [cytoplasm]
   Genes: HGNC:11064

318. Y+LAT2 Utilized transport
   L-homoserine [cytoplasm] + sodium(1+) [extracellular space] + L-tryptophan [extracellular space] => L-homoserine [extracellular space] + sodium(1+) [cytoplasm] + L-tryptophan [cytoplasm]
   Genes: HGNC:11064

319. Y+LAT2 Utilized transport
   L-homoserine [extracellular space] + sodium(1+) [extracellular space] + L-tryptophan [cytoplasm] => L-homoserine [cytoplasm] + sodium(1+) [cytoplasm] + L-tryptophan [extracellular space]
   Genes: HGNC:11064

320. Y+LAT2 Utilized transport
   L-homoserine [cytoplasm] + sodium(1+) [extracellular space] + L-phenylalanine [extracellular space] => L-homoserine [extracellular space] + sodium(1+) [cytoplasm] + L-phenylalanine [cytoplasm]
   Genes: HGNC:11064

321. Y+LAT2 Utilized transport
   L-homoserine [extracellular space] + sodium(1+) [extracellular space] + L-phenylalanine [cytoplasm] => L-homoserine [cytoplasm] + sodium(1+) [cytoplasm] + L-phenylalanine [extracellular space]
   Genes: HGNC:11064

322. Y+LAT2 Utilized transport
   L-homoserine [cytoplasm] + sodium(1+) [extracellular space] + L-tyrosine [extracellular space] => L-homoserine [extracellular space] + sodium(1+) [cytoplasm] + L-tyrosine [cytoplasm]
   Genes: HGNC:11064

323. Y+LAT2 Utilized transport
   L-homoserine [extracellular space] + sodium(1+) [extracellular space] + L-tyrosine [cytoplasm] => L-homoserine [cytoplasm] + sodium(1+) [cytoplasm] + L-tyrosine [extracellular space]
   Genes: HGNC:11064

324. Y+LAT2 Utilized transport
   L-homoserine [cytoplasm] + L-leucine [extracellular space] + sodium(1+) [extracellular space] => L-homoserine [extracellular space] + L-leucine [cytoplasm] + sodium(1+) [cytoplasm]
   Genes: HGNC:11064

325. Y+LAT2 Utilized transport
   L-homoserine [extracellular space] + sodium(1+) [extracellular space] + L-proline [cytoplasm] => L-homoserine [cytoplasm] + sodium(1+) [cytoplasm] + L-proline [extracellular space]
   Genes: HGNC:11064

326. Y+LAT2 Utilized transport
   L-homoserine [cytoplasm] + sodium(1+) [extracellular space] + L-proline [extracellular space] => L-homoserine [extracellular space] + sodium(1+) [cytoplasm] + L-proline [cytoplasm]
   Genes: HGNC:11064

327. Y+LAT2 Utilized transport
   L-homoserine [extracellular space] + sodium(1+) [extracellular space] + L-valine [cytoplasm] => L-homoserine [cytoplasm] + sodium(1+) [cytoplasm] + L-valine [extracellular space]
   Genes: HGNC:11064

328. Y+LAT2 Utilized transport
   L-homoserine [cytoplasm] + sodium(1+) [extracellular space] + L-valine [extracellular space] => L-homoserine [extracellular space] + sodium(1+) [cytoplasm] + L-valine [cytoplasm]
   Genes: HGNC:11064

329. Y+LAT2 Utilized transport
   L-homoserine [extracellular space] + sodium(1+) [extracellular space] + L-threonine [cytoplasm] => L-homoserine [cytoplasm] + sodium(1+) [cytoplasm] + L-threonine [extracellular space]
   Genes: HGNC:11064

330. Y+LAT2 Utilized transport
   L-homoserine [cytoplasm] + sodium(1+) [extracellular space] + L-threonine [extracellular space] => L-homoserine [extracellular space] + sodium(1+) [cytoplasm] + L-threonine [cytoplasm]
   Genes: HGNC:11064

331. Y+LAT2 Utilized transport
   L-homoserine [extracellular space] + L-isoleucine [cytoplasm] + sodium(1+) [extracellular space] => L-homoserine [cytoplasm] + L-isoleucine [extracellular space] + sodium(1+) [cytoplasm]
   Genes: HGNC:11064

332. Y+LAT2 Utilized transport
   L-isoleucine [extracellular space] + L-lysinium(1+) [cytoplasm] + sodium(1+) [extracellular space] => L-isoleucine [cytoplasm] + L-lysinium(1+) [extracellular space] + sodium(1+) [cytoplasm]
   Genes: HGNC:11064

333. Y+LAT2 Utilized transport
   L-isoleucine [cytoplasm] + sodium(1+) [extracellular space] + L-threonine [extracellular space] => L-isoleucine [extracellular space] + sodium(1+) [cytoplasm] + L-threonine [cytoplasm]
   Genes: HGNC:11064

334. Y+LAT2 Utilized transport
   L-argininium(1+) [cytoplasm] + L-isoleucine [extracellular space] + sodium(1+) [extracellular space] => L-argininium(1+) [extracellular space] + L-isoleucine [cytoplasm] + sodium(1+) [cytoplasm]
   Genes: HGNC:11064

335. Y+LAT2 Utilized transport
   L-isoleucine [extracellular space] + sodium(1+) [extracellular space] + ornithine [cytoplasm] => L-isoleucine [cytoplasm] + sodium(1+) [cytoplasm] + ornithine [extracellular space]
   Genes: HGNC:11064

336. Y+LAT2 Utilized transport
   L-histidine [cytoplasm] + L-isoleucine [extracellular space] + sodium(1+) [extracellular space] => L-histidine [extracellular space] + L-isoleucine [cytoplasm] + sodium(1+) [cytoplasm]
   Genes: HGNC:11064

337. Y+LAT2 Utilized transport
   L-citrulline [cytoplasm] + L-isoleucine [extracellular space] + sodium(1+) [extracellular space] => L-citrulline [extracellular space] + L-isoleucine [cytoplasm] + sodium(1+) [cytoplasm]
   Genes: HGNC:11064

338. L-serine/L-threonine Na-dependent exchange (Ser-L in)
   sodium(1+) [extracellular space] + L-serine [extracellular space] + L-threonine [cytoplasm] => sodium(1+) [cytoplasm] + L-serine [cytoplasm] + L-threonine [extracellular space]
   Genes: HGNC:10942 or HGNC:10943

339. L-serine/L-threonine Na-dependent exchange (Thr-L in)
   sodium(1+) [extracellular space] + L-serine [cytoplasm] + L-threonine [extracellular space] => sodium(1+) [cytoplasm] + L-serine [extracellular space] + L-threonine [cytoplasm]
   Genes: HGNC:10942 or HGNC:10943

340. L-serine via sodium symport
   sodium(1+) [extracellular space] + L-serine [extracellular space] => sodium(1+) [cytoplasm] + L-serine [cytoplasm]
   Genes: HGNC:11047 or HGNC:13447 or HGNC:13448 or (HGNC:13557 and HGNC:27960) or HGNC:14679 or (HGNC:27960 and HGNC:29437)

341. Y+LAT2 Utilized transport
   sodium(1+) [extracellular space] + L-serine [cytoplasm] + L-tryptophan [extracellular space] => sodium(1+) [cytoplasm] + L-serine [extracellular space] + L-tryptophan [cytoplasm]
   Genes: HGNC:11064

342. Y+LAT2 Utilized transport
   sodium(1+) [extracellular space] + L-serine [extracellular space] + L-tryptophan [cytoplasm] => sodium(1+) [cytoplasm] + L-serine [cytoplasm] + L-tryptophan [extracellular space]
   Genes: HGNC:11064

343. Y+LAT2 Utilized transport
   sodium(1+) [extracellular space] + L-phenylalanine [extracellular space] + L-serine [cytoplasm] => sodium(1+) [cytoplasm] + L-phenylalanine [cytoplasm] + L-serine [extracellular space]
   Genes: HGNC:11064

344. L-phenylalanine transport via diffusion (extracellular to cytosol)
   L-phenylalanine [extracellular space] <=> L-phenylalanine [cytoplasm]
   Genes: HGNC:17027 or HGNC:23087 or HGNC:9225

345. Y+LAT2 Utilized transport
   sodium(1+) [extracellular space] + L-phenylalanine [cytoplasm] + L-serine [extracellular space] => sodium(1+) [cytoplasm] + L-phenylalanine [extracellular space] + L-serine [cytoplasm]
   Genes: HGNC:11064

346. L-phenylalanine transport in via sodium symport
   sodium(1+) [extracellular space] + L-phenylalanine [extracellular space] => sodium(1+) [cytoplasm] + L-phenylalanine [cytoplasm]
   Genes: HGNC:11047 or HGNC:11057 or HGNC:11060 or HGNC:11061 or HGNC:13447 or HGNC:13448 or (HGNC:13557 and HGNC:27960) or HGNC:14679 or (HGNC:27960 and HGNC:29437)

347. Y+LAT2 Utilized transport
   sodium(1+) [extracellular space] + L-phenylalanine [cytoplasm] + L-tryptophan [extracellular space] => sodium(1+) [cytoplasm] + L-phenylalanine [extracellular space] + L-tryptophan [cytoplasm]
   Genes: HGNC:11064

348. Y+LAT2 Utilized transport
   sodium(1+) [extracellular space] + L-phenylalanine [extracellular space] + L-tryptophan [cytoplasm] => sodium(1+) [cytoplasm] + L-phenylalanine [cytoplasm] + L-tryptophan [extracellular space]
   Genes: HGNC:11064

349. Y+LAT2 Utilized transport
   sodium(1+) [extracellular space] + L-phenylalanine [cytoplasm] + L-tyrosine [extracellular space] => sodium(1+) [cytoplasm] + L-phenylalanine [extracellular space] + L-tyrosine [cytoplasm]
   Genes: HGNC:11064

350. Y+LAT2 Utilized transport
   sodium(1+) [extracellular space] + L-phenylalanine [extracellular space] + L-tyrosine [cytoplasm] => sodium(1+) [cytoplasm] + L-phenylalanine [cytoplasm] + L-tyrosine [extracellular space]
   Genes: HGNC:11064

351. Y+LAT2 Utilized transport
   sodium(1+) [extracellular space] + L-phenylalanine [cytoplasm] + L-proline [extracellular space] => sodium(1+) [cytoplasm] + L-phenylalanine [extracellular space] + L-proline [cytoplasm]
   Genes: HGNC:11064

352. Y+LAT2 Utilized transport
   sodium(1+) [extracellular space] + L-phenylalanine [extracellular space] + L-proline [cytoplasm] => sodium(1+) [cytoplasm] + L-phenylalanine [cytoplasm] + L-proline [extracellular space]
   Genes: HGNC:11064

353. Y+LAT2 Utilized transport
   sodium(1+) [extracellular space] + L-phenylalanine [cytoplasm] + L-valine [extracellular space] => sodium(1+) [cytoplasm] + L-phenylalanine [extracellular space] + L-valine [cytoplasm]
   Genes: HGNC:11064

354. Y+LAT2 Utilized transport
   sodium(1+) [extracellular space] + L-phenylalanine [extracellular space] + L-valine [cytoplasm] => sodium(1+) [cytoplasm] + L-phenylalanine [cytoplasm] + L-valine [extracellular space]
   Genes: HGNC:11064

355. Y+LAT2 Utilized transport
   sodium(1+) [extracellular space] + L-phenylalanine [cytoplasm] + L-threonine [extracellular space] => sodium(1+) [cytoplasm] + L-phenylalanine [extracellular space] + L-threonine [cytoplasm]
   Genes: HGNC:11064

356. Y+LAT2 Utilized transport
   sodium(1+) [extracellular space] + L-phenylalanine [extracellular space] + L-threonine [cytoplasm] => sodium(1+) [cytoplasm] + L-phenylalanine [cytoplasm] + L-threonine [extracellular space]
   Genes: HGNC:11064

357. L-threonine  via sodium symport
   sodium(1+) [extracellular space] + L-threonine [extracellular space] => sodium(1+) [cytoplasm] + L-threonine [cytoplasm]
   Genes: HGNC:11047 or HGNC:13447 or HGNC:13448 or (HGNC:13557 and HGNC:27960) or (HGNC:27960 and HGNC:29437)

358. Y+LAT2 Utilized transport
   L-methionine [extracellular space] + sodium(1+) [extracellular space] + L-threonine [cytoplasm] => L-methionine [cytoplasm] + sodium(1+) [cytoplasm] + L-threonine [extracellular space]
   Genes: HGNC:11064

359. Y+LAT2 Utilized transport
   L-methionine [cytoplasm] + sodium(1+) [extracellular space] + L-valine [extracellular space] => L-methionine [extracellular space] + sodium(1+) [cytoplasm] + L-valine [cytoplasm]
   Genes: HGNC:11064

360. Y+LAT2 Utilized transport
   L-methionine [extracellular space] + sodium(1+) [extracellular space] + L-proline [cytoplasm] => L-methionine [cytoplasm] + sodium(1+) [cytoplasm] + L-proline [extracellular space]
   Genes: HGNC:11064

361. Y+LAT2 Utilized transport
   L-methionine [cytoplasm] + sodium(1+) [extracellular space] + L-threonine [extracellular space] => L-methionine [extracellular space] + sodium(1+) [cytoplasm] + L-threonine [cytoplasm]
   Genes: HGNC:11064

362. Y+LAT2 Utilized transport
   L-methionine [extracellular space] + sodium(1+) [extracellular space] + L-valine [cytoplasm] => L-methionine [cytoplasm] + sodium(1+) [cytoplasm] + L-valine [extracellular space]
   Genes: HGNC:11064

363. Y+LAT2 Utilized transport
   sodium(1+) [extracellular space] + L-serine [cytoplasm] + L-valine [extracellular space] => sodium(1+) [cytoplasm] + L-serine [extracellular space] + L-valine [cytoplasm]
   Genes: HGNC:11064

364. Y+LAT2 Utilized transport
   sodium(1+) [extracellular space] + L-serine [extracellular space] + L-tyrosine [cytoplasm] => sodium(1+) [cytoplasm] + L-serine [cytoplasm] + L-tyrosine [extracellular space]
   Genes: HGNC:11064

365. Y+LAT2 Utilized transport
   sodium(1+) [extracellular space] + L-serine [cytoplasm] + L-tyrosine [extracellular space] => sodium(1+) [cytoplasm] + L-serine [extracellular space] + L-tyrosine [cytoplasm]
   Genes: HGNC:11064

366. Y+LAT2 Utilized transport
   sodium(1+) [extracellular space] + L-serine [extracellular space] + L-valine [cytoplasm] => sodium(1+) [cytoplasm] + L-serine [cytoplasm] + L-valine [extracellular space]
   Genes: HGNC:11064

367. Y+LAT2 Utilized transport
   sodium(1+) [extracellular space] + L-tryptophan [cytoplasm] + L-valine [extracellular space] => sodium(1+) [cytoplasm] + L-tryptophan [extracellular space] + L-valine [cytoplasm]
   Genes: HGNC:11064

368. L-tryptophan transport
   L-tryptophan [extracellular space] <=> L-tryptophan [cytoplasm]
   Genes: HGNC:17027 or HGNC:19660

369. Y+LAT2 Utilized transport
   sodium(1+) [extracellular space] + L-tryptophan [cytoplasm] + L-tyrosine [extracellular space] => sodium(1+) [cytoplasm] + L-tryptophan [extracellular space] + L-tyrosine [cytoplasm]
   Genes: HGNC:11064

370. Y+LAT2 Utilized transport
   sodium(1+) [extracellular space] + L-tryptophan [extracellular space] + L-tyrosine [cytoplasm] => sodium(1+) [cytoplasm] + L-tryptophan [cytoplasm] + L-tyrosine [extracellular space]
   Genes: HGNC:11064

371. Y+LAT2 Utilized transport
   sodium(1+) [extracellular space] + L-proline [extracellular space] + L-tryptophan [cytoplasm] => sodium(1+) [cytoplasm] + L-proline [cytoplasm] + L-tryptophan [extracellular space]
   Genes: HGNC:11064

372. Y+LAT2 Utilized transport
   sodium(1+) [extracellular space] + L-proline [cytoplasm] + L-tryptophan [extracellular space] => sodium(1+) [cytoplasm] + L-proline [extracellular space] + L-tryptophan [cytoplasm]
   Genes: HGNC:11064

373. Y+LAT2 Utilized transport
   sodium(1+) [extracellular space] + L-proline [extracellular space] + L-tyrosine [cytoplasm] => sodium(1+) [cytoplasm] + L-proline [cytoplasm] + L-tyrosine [extracellular space]
   Genes: HGNC:11064

374. Y+LAT2 Utilized transport
   sodium(1+) [extracellular space] + L-proline [cytoplasm] + L-tyrosine [extracellular space] => sodium(1+) [cytoplasm] + L-proline [extracellular space] + L-tyrosine [cytoplasm]
   Genes: HGNC:11064

375. Y+LAT2 Utilized transport
   sodium(1+) [extracellular space] + L-proline [extracellular space] + L-valine [cytoplasm] => sodium(1+) [cytoplasm] + L-proline [cytoplasm] + L-valine [extracellular space]
   Genes: HGNC:11064

376. Y+LAT2 Utilized transport
   sodium(1+) [extracellular space] + L-proline [cytoplasm] + L-valine [extracellular space] => sodium(1+) [cytoplasm] + L-proline [extracellular space] + L-valine [cytoplasm]
   Genes: HGNC:11064

377. Y+LAT2 Utilized transport
   sodium(1+) [extracellular space] + L-proline [extracellular space] + L-threonine [cytoplasm] => sodium(1+) [cytoplasm] + L-proline [cytoplasm] + L-threonine [extracellular space]
   Genes: HGNC:11064

378. Y+LAT2 Utilized transport
   sodium(1+) [extracellular space] + L-proline [cytoplasm] + L-threonine [extracellular space] => sodium(1+) [cytoplasm] + L-proline [extracellular space] + L-threonine [cytoplasm]
   Genes: HGNC:11064

379. Y+LAT2 Utilized transport
   L-lysinium(1+) [cytoplasm] + sodium(1+) [extracellular space] + L-proline [extracellular space] => L-lysinium(1+) [extracellular space] + sodium(1+) [cytoplasm] + L-proline [cytoplasm]
   Genes: HGNC:11064

380. aspartate intake by system ASCT-1 transporter
   L-aspartate(1-) [extracellular space] + sodium(1+) [extracellular space] + L-proline [cytoplasm] => L-aspartate(1-) [cytoplasm] + sodium(1+) [cytoplasm] + L-proline [extracellular space]
   Genes: HGNC:10942

381. Y+LAT2 Utilized transport
   L-argininium(1+) [cytoplasm] + sodium(1+) [extracellular space] + L-proline [extracellular space] => L-argininium(1+) [extracellular space] + sodium(1+) [cytoplasm] + L-proline [cytoplasm]
   Genes: HGNC:11064

382. Y+LAT2 Utilized transport
   sodium(1+) [extracellular space] + ornithine [cytoplasm] + L-proline [extracellular space] => sodium(1+) [cytoplasm] + ornithine [extracellular space] + L-proline [cytoplasm]
   Genes: HGNC:11064

383. Y+LAT2 Utilized transport
   L-histidine [cytoplasm] + sodium(1+) [extracellular space] + L-proline [extracellular space] => L-histidine [extracellular space] + sodium(1+) [cytoplasm] + L-proline [cytoplasm]
   Genes: HGNC:11064

384. Y+LAT2 Utilized transport
   L-citrulline [cytoplasm] + sodium(1+) [extracellular space] + L-proline [extracellular space] => L-citrulline [extracellular space] + sodium(1+) [cytoplasm] + L-proline [cytoplasm]
   Genes: HGNC:11064

385. Y+LAT2 Utilized transport
   sodium(1+) [extracellular space] + L-threonine [cytoplasm] + L-tryptophan [extracellular space] => sodium(1+) [cytoplasm] + L-threonine [extracellular space] + L-tryptophan [cytoplasm]
   Genes: HGNC:11064

386. Y+LAT2 Utilized transport
   sodium(1+) [extracellular space] + L-threonine [extracellular space] + L-tryptophan [cytoplasm] => sodium(1+) [cytoplasm] + L-threonine [cytoplasm] + L-tryptophan [extracellular space]
   Genes: HGNC:11064

387. Y+LAT2 Utilized transport
   sodium(1+) [extracellular space] + L-threonine [cytoplasm] + L-tyrosine [extracellular space] => sodium(1+) [cytoplasm] + L-threonine [extracellular space] + L-tyrosine [cytoplasm]
   Genes: HGNC:11064

388. Y+LAT2 Utilized transport
   sodium(1+) [extracellular space] + L-threonine [extracellular space] + L-tyrosine [cytoplasm] => sodium(1+) [cytoplasm] + L-threonine [cytoplasm] + L-tyrosine [extracellular space]
   Genes: HGNC:11064

389. Y+LAT2 Utilized transport
   sodium(1+) [extracellular space] + L-threonine [cytoplasm] + L-valine [extracellular space] => sodium(1+) [cytoplasm] + L-threonine [extracellular space] + L-valine [cytoplasm]
   Genes: HGNC:11064

390. Y+LAT2 Utilized transport
   sodium(1+) [extracellular space] + L-threonine [extracellular space] + L-valine [cytoplasm] => sodium(1+) [cytoplasm] + L-threonine [cytoplasm] + L-valine [extracellular space]
   Genes: HGNC:11064

391. Y+LAT2 Utilized transport
   sodium(1+) [extracellular space] + L-tyrosine [cytoplasm] + L-valine [extracellular space] => sodium(1+) [cytoplasm] + L-tyrosine [extracellular space] + L-valine [cytoplasm]
   Genes: HGNC:11064

392. L-tyrosine transport
   L-tyrosine [extracellular space] <=> L-tyrosine [cytoplasm]
   Genes: HGNC:17027

393. Y+LAT2 Utilized transport
   sodium(1+) [extracellular space] + L-tyrosine [extracellular space] + L-valine [cytoplasm] => sodium(1+) [cytoplasm] + L-tyrosine [cytoplasm] + L-valine [extracellular space]
   Genes: HGNC:11064

394. Y+LAT2 Utilized transport
   L-lysinium(1+) [cytoplasm] + sodium(1+) [extracellular space] + L-valine [extracellular space] => L-lysinium(1+) [extracellular space] + sodium(1+) [cytoplasm] + L-valine [cytoplasm]
   Genes: HGNC:11064

395. Y+LAT2 Utilized transport
   sodium(1+) [extracellular space] + L-tryptophan [extracellular space] + L-valine [cytoplasm] => sodium(1+) [cytoplasm] + L-tryptophan [cytoplasm] + L-valine [extracellular space]
   Genes: HGNC:11064

396. Y+LAT2 Utilized transport
   L-argininium(1+) [cytoplasm] + sodium(1+) [extracellular space] + L-valine [extracellular space] => L-argininium(1+) [extracellular space] + sodium(1+) [cytoplasm] + L-valine [cytoplasm]
   Genes: HGNC:11064

397. Y+LAT2 Utilized transport
   sodium(1+) [extracellular space] + ornithine [cytoplasm] + L-valine [extracellular space] => sodium(1+) [cytoplasm] + ornithine [extracellular space] + L-valine [cytoplasm]
   Genes: HGNC:11064

398. Y+LAT2 Utilized transport
   L-histidine [cytoplasm] + sodium(1+) [extracellular space] + L-valine [extracellular space] => L-histidine [extracellular space] + sodium(1+) [cytoplasm] + L-valine [cytoplasm]
   Genes: HGNC:11064

399. Y+LAT2 Utilized transport
   L-citrulline [cytoplasm] + sodium(1+) [extracellular space] + L-valine [extracellular space] => L-citrulline [extracellular space] + sodium(1+) [cytoplasm] + L-valine [cytoplasm]
   Genes: HGNC:11064

400. Y+LAT2 Utilized transport
   L-lysinium(1+) [cytoplasm] + sodium(1+) [extracellular space] + L-tyrosine [extracellular space] => L-lysinium(1+) [extracellular space] + sodium(1+) [cytoplasm] + L-tyrosine [cytoplasm]
   Genes: HGNC:11064

401. Y+LAT2 Utilized transport
   L-argininium(1+) [cytoplasm] + sodium(1+) [extracellular space] + L-tyrosine [extracellular space] => L-argininium(1+) [extracellular space] + sodium(1+) [cytoplasm] + L-tyrosine [cytoplasm]
   Genes: HGNC:11064

402. Y+LAT2 Utilized transport
   sodium(1+) [extracellular space] + ornithine [cytoplasm] + L-tyrosine [extracellular space] => sodium(1+) [cytoplasm] + ornithine [extracellular space] + L-tyrosine [cytoplasm]
   Genes: HGNC:11064

403. Y+LAT2 Utilized transport
   L-histidine [cytoplasm] + sodium(1+) [extracellular space] + L-tyrosine [extracellular space] => L-histidine [extracellular space] + sodium(1+) [cytoplasm] + L-tyrosine [cytoplasm]
   Genes: HGNC:11064

404. Y+LAT2 Utilized transport
   L-citrulline [cytoplasm] + sodium(1+) [extracellular space] + L-tyrosine [extracellular space] => L-citrulline [extracellular space] + sodium(1+) [cytoplasm] + L-tyrosine [cytoplasm]
   Genes: HGNC:11064

405. Y+LAT2 Utilized transport
   L-lysinium(1+) [cytoplasm] + sodium(1+) [extracellular space] + L-threonine [extracellular space] => L-lysinium(1+) [extracellular space] + sodium(1+) [cytoplasm] + L-threonine [cytoplasm]
   Genes: HGNC:11064

406. Y+LAT2 Utilized transport
   L-argininium(1+) [cytoplasm] + sodium(1+) [extracellular space] + L-threonine [extracellular space] => L-argininium(1+) [extracellular space] + sodium(1+) [cytoplasm] + L-threonine [cytoplasm]
   Genes: HGNC:11064

407. Y+LAT2 Utilized transport
   sodium(1+) [extracellular space] + ornithine [cytoplasm] + L-threonine [extracellular space] => sodium(1+) [cytoplasm] + ornithine [extracellular space] + L-threonine [cytoplasm]
   Genes: HGNC:11064

408. Y+LAT2 Utilized transport
   L-histidine [cytoplasm] + sodium(1+) [extracellular space] + L-threonine [extracellular space] => L-histidine [extracellular space] + sodium(1+) [cytoplasm] + L-threonine [cytoplasm]
   Genes: HGNC:11064

409. Y+LAT2 Utilized transport
   L-citrulline [cytoplasm] + sodium(1+) [extracellular space] + L-threonine [extracellular space] => L-citrulline [extracellular space] + sodium(1+) [cytoplasm] + L-threonine [cytoplasm]
   Genes: HGNC:11064

410. Y+LAT2 Utilized transport
   L-lysinium(1+) [cytoplasm] + sodium(1+) [extracellular space] + L-tryptophan [extracellular space] => L-lysinium(1+) [extracellular space] + sodium(1+) [cytoplasm] + L-tryptophan [cytoplasm]
   Genes: HGNC:11064

411. Y+LAT2 Utilized transport
   L-argininium(1+) [cytoplasm] + sodium(1+) [extracellular space] + L-tryptophan [extracellular space] => L-argininium(1+) [extracellular space] + sodium(1+) [cytoplasm] + L-tryptophan [cytoplasm]
   Genes: HGNC:11064

412. Y+LAT2 Utilized transport
   sodium(1+) [extracellular space] + ornithine [cytoplasm] + L-tryptophan [extracellular space] => sodium(1+) [cytoplasm] + ornithine [extracellular space] + L-tryptophan [cytoplasm]
   Genes: HGNC:11064

413. Y+LAT2 Utilized transport
   L-histidine [cytoplasm] + sodium(1+) [extracellular space] + L-tryptophan [extracellular space] => L-histidine [extracellular space] + sodium(1+) [cytoplasm] + L-tryptophan [cytoplasm]
   Genes: HGNC:11064

414. Y+LAT2 Utilized transport
   L-citrulline [cytoplasm] + sodium(1+) [extracellular space] + L-tryptophan [extracellular space] => L-citrulline [extracellular space] + sodium(1+) [cytoplasm] + L-tryptophan [cytoplasm]
   Genes: HGNC:11064

415. Y+LAT2 Utilized transport
   L-argininium(1+) [cytoplasm] + sodium(1+) [extracellular space] + L-serine [extracellular space] => L-argininium(1+) [extracellular space] + sodium(1+) [cytoplasm] + L-serine [cytoplasm]
   Genes: HGNC:11064

416. Y+LAT2 Utilized transport
   sodium(1+) [extracellular space] + ornithine [cytoplasm] + L-serine [extracellular space] => sodium(1+) [cytoplasm] + ornithine [extracellular space] + L-serine [cytoplasm]
   Genes: HGNC:11064

417. Y+LAT2 Utilized transport
   L-histidine [cytoplasm] + sodium(1+) [extracellular space] + L-serine [extracellular space] => L-histidine [extracellular space] + sodium(1+) [cytoplasm] + L-serine [cytoplasm]
   Genes: HGNC:11064

418. Y+LAT2 Utilized transport
   L-citrulline [cytoplasm] + sodium(1+) [extracellular space] + L-serine [extracellular space] => L-citrulline [extracellular space] + sodium(1+) [cytoplasm] + L-serine [cytoplasm]
   Genes: HGNC:11064

419. Y+LAT2 Utilized transport
   L-lysinium(1+) [cytoplasm] + L-methionine [extracellular space] + sodium(1+) [extracellular space] => L-lysinium(1+) [extracellular space] + L-methionine [cytoplasm] + sodium(1+) [cytoplasm]
   Genes: HGNC:11064

420. Y+LAT2 Utilized transport
   L-argininium(1+) [cytoplasm] + L-methionine [extracellular space] + sodium(1+) [extracellular space] => L-argininium(1+) [extracellular space] + L-methionine [cytoplasm] + sodium(1+) [cytoplasm]
   Genes: HGNC:11064

421. Y+LAT2 Utilized transport
   L-methionine [extracellular space] + sodium(1+) [extracellular space] + ornithine [cytoplasm] => L-methionine [cytoplasm] + sodium(1+) [cytoplasm] + ornithine [extracellular space]
   Genes: HGNC:11064

422. Y+LAT2 Utilized transport
   L-histidine [cytoplasm] + L-methionine [extracellular space] + sodium(1+) [extracellular space] => L-histidine [extracellular space] + L-methionine [cytoplasm] + sodium(1+) [cytoplasm]
   Genes: HGNC:11064

423. Y+LAT2 Utilized transport
   L-citrulline [cytoplasm] + L-methionine [extracellular space] + sodium(1+) [extracellular space] => L-citrulline [extracellular space] + L-methionine [cytoplasm] + sodium(1+) [cytoplasm]
   Genes: HGNC:11064

Subsystem: Transport, extracellular